Glycolysis / Gluconeogenesis in Lactobacillus jensenii
Subsystem of Lactobacillus jensenii 27-2-CHN (Tjmoutinho/Lactobacillus), a genome-scale metabolic model of Lactobacillus jensenii. It holds 17 reactions and 19 genes.
The model file names no subsystems; reactions are grouped by the subsystem or pathway that their identifiers have in BiGG, VMH, KEGG or MetaCyc, so a group may be only a fragment of its pathway.

1. ITP:oxaloacetate carboxy-lyase (adding ITP; phosphoenolpyruvate-forming), EC 4.1.1.32
   Oxaloacetate + ITP <=> CO2 + Phosphoenolpyruvate + IDP  (cytosol)
   Genes: 575606_._3_._peg_._147

2. ATP:pyruvate 2-O-phosphotransferase, EC 2.7.1.40
   ATP + Pyruvate <=> ADP + Phosphoenolpyruvate + H+  (cytosol)
   Genes: 575606_._3_._peg_._732

3. 2-phospho-D-glycerate hydro-lyase (phosphoenolpyruvate-forming), EC 4.2.1.11
   2-Phospho-D-glycerate <=> H2O + Phosphoenolpyruvate  (cytosol)
   Genes: 575606_._3_._peg_._445

4. Salicin 6-phosphate glucohydrolase, EC 3.2.1.86
   H2O + Salicin-6P => beta-D-Glucose 6-phosphate + Saligenin  (cytosol)
   Genes: (575606_._3_._peg_._1092 or 575606_._3_._peg_._789) or (575606_._3_._peg_._1092 or 575606_._3_._peg_._789)

5. beta-D-Glucose 6-phosphate ketol-isomerase, EC 5.3.1.9
   beta-D-Glucose 6-phosphate <=> D-fructose-6-phosphate  (cytosol)
   Genes: 575606_._3_._peg_._613

6. alpha-D-Glucose 6-phosphate ketol-isomerase, EC 5.1.3.15, 5.3.1.9
   D-glucose-6-phosphate <=> beta-D-Glucose 6-phosphate  (cytosol)
   Genes: 575606_._3_._peg_._613

7. D-Glyceraldehyde-3-phosphate:NAD+ oxidoreductase(phosphorylating), EC 1.2.1.12, 1.2.1.59
   NAD + Phosphate + Glyceraldehyde3-phosphate <=> NADH + H+ + 1,3-Bisphospho-D-glycerate  (cytosol)
   Genes: 575606_._3_._peg_._448

8. ATP:3-phospho-D-glycerate 1-phosphotransferase, EC 2.7.2.3
   ATP + 3-Phosphoglycerate <=> ADP + 1,3-Bisphospho-D-glycerate  (cytosol)
   Genes: 575606_._3_._peg_._447

9. 3-phospho-D-glycerate 1,2-phosphomutase, EC 5.4.2.1, 5.4.2.4
   H+ + 1,3-Bisphospho-D-glycerate <=> DPG  (cytosol)
   Genes: 575606_._3_._peg_._464

10. GTP:oxaloacetate carboxy-lyase (adding GTP;phosphoenolpyruvate-forming), EC 4.1.1.32
   Oxaloacetate + GTP => CO2 + GDP + Phosphoenolpyruvate  (cytosol)
   Genes: 575606_._3_._peg_._147

11. (S)-Lactate:NAD+ oxidoreductase, EC 1.1.1.27
   NAD + L-Lactate <=> NADH + Pyruvate + H+  (cytosol)
   Genes: 575606_._3_._peg_._217 or 575606_._3_._peg_._217

12. D-glyceraldehyde-3-phosphate aldose-ketose-isomerase, EC 5.3.1.1
   Glyceraldehyde3-phosphate <=> Glycerone-phosphate  (cytosol)
   Genes: 575606_._3_._peg_._446

13. Arbutin 6-phosphate glucohydrolase, EC 3.2.1.86
   H2O + Arbutin-6P => Quinol + beta-D-Glucose 6-phosphate  (cytosol)
   Genes: (575606_._3_._peg_._1092 or 575606_._3_._peg_._789) or (575606_._3_._peg_._1092 or 575606_._3_._peg_._789)

14. 2-Phospho-D-glycerate 2,3-phosphomutase, EC 5.4.2.1, 5.4.2.11, 5.4.2.12
   2-Phospho-D-glycerate <=> 3-Phosphoglycerate  (cytosol)
   Genes: 575606_._3_._peg_._1156 or 575606_._3_._peg_._1290

15. Ethanol:NAD+ oxidoreductase, EC 1.1.1.1, 1.1.1.71
   NAD + Ethanol <=> NADH + H+ + Acetaldehyde  (cytosol)
   Genes: (575606_._3_._peg_._19 or 575606_._3_._peg_._20 or 575606_._3_._peg_._21 or 575606_._3_._peg_._755) or (575606_._3_._peg_._19 or 575606_._3_._peg_._20 or 575606_._3_._peg_._21 or 575606_._3_._peg_._755)

16. alpha-D-Glucose 1-phosphate 1,6-phosphomutase, EC 5.4.2.2, 5.4.2.5
   Glucose-1-phosphate <=> D-glucose-6-phosphate  (cytosol)
   Genes: 575606_._3_._peg_._892

17. D-glucose 1-epimerase, EC 5.1.3.3
   D-Glucose <=> beta-D-Glucose  (cytosol)
   Genes: 575606_._3_._peg_._510

Genes: 575606_._3_._peg_._147, 575606_._3_._peg_._732, 575606_._3_._peg_._1092, 575606_._3_._peg_._789, 575606_._3_._peg_._448, 575606_._3_._peg_._613, 575606_._3_._peg_._217, 575606_._3_._peg_._446, 575606_._3_._peg_._447, 575606_._3_._peg_._1156, 575606_._3_._peg_._1290, 575606_._3_._peg_._19, 575606_._3_._peg_._20, 575606_._3_._peg_._21, 575606_._3_._peg_._755, 575606_._3_._peg_._445, 575606_._3_._peg_._464, 575606_._3_._peg_._892, 575606_._3_._peg_._510